A KEGG organism pathway
Organism: Brugia malayi (filaria) (Eukaryotes > Animals > other Ecdysozoa > Nematodes)
Projected from a reference pathway through KEGG orthologs, so not all of it need apply to this organism.
Only part of this genome's gene assignments is listed here. (part 2 of 2)

Further reactions
* Phosphatidate <=> CDP-diacylglycerol. CTP + Phosphatidate <=> Diphosphate + CDP-diacylglycerol (R01799, EC 2.7.7.41). Catalysed by phosphatidate cytidylyltransferase: Bma-cdgs-1 (BM_BM12416).
* Phosphatidylcholine <=> Phosphatidate. Phosphatidylcholine + H2O <=> Phosphatidate + Choline (R01310, EC 3.1.4.4). Catalysed by phospholipase D1/2: Bma-pld-1; phospholipase D3/4: Bm3244, Bm5575.
* Phosphatidate <=> 1-Acyl-sn-glycerol 3-phosphate. Phosphatidate + CoA <=> 1-Acyl-sn-glycerol 3-phosphate + Acyl-CoA (R02241, EC 2.3.1.51). Catalysed by lysophosphatidate acyltransferase: Bma-acl-1 (BM_BM4604), Bma-acl-2 (BM_BM5620); lysocardiolipin and lysophospholipid acyltransferase: Bma-acl-9 (BM_BM13597), Bma-bus-18 (BM_BM8002); lysophospholipid acyltransferase 1/2: Bm2942 (BM_BM2942).
* 1,2-Diacyl-sn-glycerol <=> Phosphatidate. ATP + 1,2-Diacyl-sn-glycerol <=> ADP + Phosphatidate (R02240, EC 2.7.1.107). Catalysed by diacylglycerol kinase (ATP): Bma-dgk-1 (BM_BM2100), Bma-dgk-5 (BM_BM4835).
* Links Triacylglycerol and 1,2-Diacyl-sn-glycerol. Triacylglycerol + CoA <=> 1,2-Diacyl-sn-glycerol + Acyl-CoA (R02251, EC 2.3.1.20). Catalysed by diacylglycerol O-acyltransferase 1: Bma-mboa-2 (BM_BM12468).
* Phosphatidylcholine <=> (9Z,12Z,15Z)-Octadecatrienoic acid. Phosphatidylcholine + H2O <=> 1-Acyl-sn-glycero-3-phosphocholine + (9Z,12Z,15Z)-Octadecatrienoic acid (R07859, EC 3.1.1.4). Catalysed by secretory phospholipase A2: Bm14723 (BM_BM14723); calcium-independent phospholipase A2: Bm6221 (BM_BM6221).
* Phosphatidylethanolamine <=> 1,2-Diacyl-sn-glycerol. Phosphatidylethanolamine + H2O <=> 1,2-Diacyl-sn-glycerol + Ethanolamine phosphate (R02052, EC 3.1.4.62). Catalysed by sphingomyelin synthase / ceramide phosphoethanolamine synthase / phosphatidylethanolamine phospholipase C: Bma-sms-2.2 (BM_BM4329), Bma-sms-1 (BM_BM4669), Bma-sms-2.1 (BM_BM9313); ceramide phosphoethanolamine synthase / phosphatidylethanolamine phospholipase C: Bm13035 (BM_BM13035).
* Phosphatidylethanolamine <=> 1,2-Diacyl-sn-glycerol. CDP-ethanolamine + 1,2-Diacyl-sn-glycerol <=> CMP + Phosphatidylethanolamine (R02057, EC 2.7.8.1). Catalysed by ethanolaminephosphotransferase: Bm4363 (BM_BM4363).
* ADP <=> ATP. ATP + NDP <=> ADP + Nucleoside triphosphate (R00331, EC 2.7.4.6). Catalysed by nucleoside-diphosphate kinase: Bma-ndk-1 (BM_BM13781), Bm8255 (BM_BM8255).
* L-Ornithine <=> Putrescine. L-Ornithine <=> Putrescine + CO2 (R00670, EC 4.1.1.17). Catalysed by ornithine decarboxylase: Bm4998 (BM_BM4998).
* S-Adenosylmethioninamine + Putrescine <=> Spermidine. S-Adenosylmethioninamine + Putrescine <=> 5'-Methylthioadenosine + Spermidine (R01920, EC 2.5.1.16). Catalysed by spermidine synthase: Bma-spds-1 (BM_BM13871).
* sn-Glycerol 3-phosphate <=> Glycerone phosphate. sn-Glycerol 3-phosphate + NAD+ <=> Glycerone phosphate + NADH + H+ (R00842, EC 1.1.1.8). Catalysed by glycerol-3-phosphate dehydrogenase (NAD+): Bm13970 (BM_BM13970).
* sn-Glycerol 3-phosphate <=> Glycerone phosphate. sn-Glycerol 3-phosphate + FAD <=> Glycerone phosphate + FADH2 (R00848, EC 1.1.5.3). Catalysed by glycerol-3-phosphate dehydrogenase: Bm6013 (BM_BM6013).
* sn-Glycerol 3-phosphate <=> 1-Acyl-sn-glycerol 3-phosphate. sn-Glycerol 3-phosphate + Acyl-CoA <=> 1-Acyl-sn-glycerol 3-phosphate + CoA (R00851, EC 2.3.1.15). Catalysed by glycerol-3-phosphate O-acyltransferase 3/4: Bma-acl-4 (BM_BM4238).
* D-Ribulose 5-phosphate <=> D-Xylulose 5-phosphate (R01529, EC 5.1.3.1). Catalysed by ribulose-phosphate 3-epimerase: Bm3204 (BM_BM3204).
* 3-Methoxy-4-hydroxy-5-polyprenylbenzoate <=> 2-Polyprenyl-6-methoxyphenol. 3-Methoxy-4-hydroxy-5-polyprenylbenzoate <=> 2-Polyprenyl-6-methoxyphenol + CO2 (R08772, EC 4.1.1.130). Catalysed by 4-hydroxy-3-methoxy-5-polyprenylbenzoate decarboxylase: Bma-coq-4 (BM_BM7871).
* 2-Polyprenyl-6-methoxy-1,4-benzoquinone <=> 2-Polyprenyl-3-methyl-6-methoxy-1,4-benzoquinone. 2-Polyprenyl-6-methoxy-1,4-benzoquinone + S-Adenosyl-L-methionine <=> 2-Polyprenyl-3-methyl-6-methoxy-1,4-benzoquinone + S-Adenosyl-L-homocysteine (R08774). Catalysed by 2-methoxy-6-polyprenyl-1,4-benzoquinol methylase: Bma-coq-5.
* 2-Polyprenyl-3-methyl-6-methoxy-1,4-benzoquinone <=> 2-Polyprenyl-3-methyl-5-hydroxy-6-methoxy-1,4-benzoquinone. 2-Polyprenyl-3-methyl-6-methoxy-1,4-benzoquinone + Reduced acceptor + Oxygen <=> 2-Polyprenyl-3-methyl-5-hydroxy-6-methoxy-1,4-benzoquinone + Acceptor + H2O (R08775, EC 1.14.13.-). Catalysed by 3-demethoxyubiquinol 3-hydroxylase: Bma-clk-1.
* 2-Polyprenyl-3-methyl-6-methoxy-1,4-benzoquinone <=> 2-Polyprenyl-3-methyl-5-hydroxy-6-methoxy-1,4-benzoquinone. 2-Polyprenyl-3-methyl-6-methoxy-1,4-benzoquinone + NADH + Oxygen <=> 2-Polyprenyl-3-methyl-5-hydroxy-6-methoxy-1,4-benzoquinone + NAD+ + H2O (R13408, EC 1.14.13.253). Catalysed by 3-demethoxyubiquinone 3-hydroxylase (NADH): Bma-clk-1.
* D-Fructose 6-phosphate <=> D-Fructose 1,6-bisphosphate. ATP + D-Fructose 6-phosphate <=> ADP + D-Fructose 1,6-bisphosphate (R00756, EC 2.7.1.11). Catalysed by 6-phosphofructokinase 1: Bm7088 (BM_BM7088), Bm7089 (BM_BM7089), Bm8557 (BM_BM8557).
* D-Fructose 1,6-bisphosphate <=> Glycerone phosphate + D-Glyceraldehyde 3-phosphate (R01068, EC 4.1.2.13). Catalysed by fructose-bisphosphate aldolase, class I: Bma-aldo-2 (BM_BM3135), Bma-aldo-1 (BM_BM5580).
* D-Glyceraldehyde 3-phosphate <=> Glycerone phosphate (R01015, EC 5.3.1.1). Catalysed by triosephosphate isomerase (TIM): Bma-tpi-1 (BM_BM13880).
* D-Glyceraldehyde 3-phosphate <=> 3-Phospho-D-glyceroyl phosphate. D-Glyceraldehyde 3-phosphate + Orthophosphate + NAD+ <=> 3-Phospho-D-glyceroyl phosphate + NADH + H+ (R01061, EC 1.2.1.12). Catalysed by glyceraldehyde 3-phosphate dehydrogenase (phosphorylating): Bm4971 (BM_BM4971), Bm5699 (BM_BM5699).
* D-Glyceraldehyde 3-phosphate + D-Fructose 6-phosphate <=> D-Erythrose 4-phosphate + D-Xylulose 5-phosphate. D-Fructose 6-phosphate + D-Glyceraldehyde 3-phosphate <=> D-Erythrose 4-phosphate + D-Xylulose 5-phosphate (R01067, EC 2.2.1.1). Catalysed by transketolase: Bma-tkt-1 (BM_BM13736).
* D-Glyceraldehyde 3-phosphate + Sedoheptulose 7-phosphate <=> D-Xylulose 5-phosphate + D-Ribose 5-phosphate. Sedoheptulose 7-phosphate + D-Glyceraldehyde 3-phosphate <=> D-Ribose 5-phosphate + D-Xylulose 5-phosphate (R01641, EC 2.2.1.1). Catalysed by transketolase: Bma-tkt-1.
* D-Ribose 5-phosphate <=> 5-Phospho-alpha-D-ribose 1-diphosphate. ATP + D-Ribose 5-phosphate <=> AMP + 5-Phospho-alpha-D-ribose 1-diphosphate (R01049, EC 2.7.6.1). Catalysed by ribose-phosphate pyrophosphokinase: Bm18194 (BM_BM18194).
* D-Ribose 5-phosphate <=> D-Ribulose 5-phosphate (R01056, EC 5.3.1.6). Catalysed by ribose 5-phosphate isomerase A: Bma-rpia-1 (BM_BM1732).
* D-Glyceraldehyde 3-phosphate + Sedoheptulose 7-phosphate <=> D-Erythrose 4-phosphate + D-Fructose 6-phosphate. Sedoheptulose 7-phosphate + D-Glyceraldehyde 3-phosphate <=> D-Erythrose 4-phosphate + D-Fructose 6-phosphate (R08575, EC 2.2.1.2). Catalysed by transaldolase: Bma-tald-1 (BM_BM13980).
* D-Fructose 6-phosphate <=> D-Fructose 1,6-bisphosphate. D-Fructose 1,6-bisphosphate + H2O <=> D-Fructose 6-phosphate + Orthophosphate (R00762, EC 3.1.3.11). Catalysed by fructose-1,6-bisphosphatase I: Bma-fbp-1 (BM_BM13850).
* 2-Oxoadipate <=> Glutaryl-CoA. 2-Oxoadipate + CoA + NAD+ <=> Glutaryl-CoA + CO2 + NADH + H+ (R01933, EC 1.2.1.-). Catalysed by dihydrolipoyl dehydrogenase: Bma-dld-1; 2-oxoglutarate dehydrogenase E2 component (dihydrolipoamide succinyltransferase): Bma-dlst-1.1.
* S-Adenosyl-L-methionine <=> S-Adenosylmethioninamine. S-Adenosyl-L-methionine + H+ <=> S-Adenosylmethioninamine + CO2 (R00178, EC 4.1.1.50). Catalysed by S-adenosylmethionine decarboxylase: Bma-smd-1 (BM_BM12123).
* Isocitrate <=> 2-Oxoglutarate. Isocitrate + NAD+ <=> 2-Oxoglutarate + CO2 + NADH + H+ (R00709, EC 1.1.1.41). Catalysed by isocitrate dehydrogenase (NAD+): Bma-idha-1 (BM_BM13765), Bma-idhb-1 (BM_BM2649), Bm7104 (BM_BM7104).
* Isocitrate <=> Oxalosuccinate. Isocitrate + NADP+ <=> Oxalosuccinate + NADPH + H+ (R01899, EC 1.1.1.42). Catalysed by isocitrate dehydrogenase: Bma-idh-2 (BM_BM13859).
* Oxalosuccinate <=> 2-Oxoglutarate. Oxalosuccinate <=> 2-Oxoglutarate + CO2 (R00268, EC 1.1.1.42). Catalysed by isocitrate dehydrogenase: Bma-idh-2.
* (S)-Malate <=> Fumarate. (S)-Malate <=> Fumarate + H2O (R01082, EC 4.2.1.2). Catalysed by fumarate hydratase, class II: Bma-fum-1 (BM_BM4644).
* D-Glucose 1-phosphate <=> alpha-D-Glucose 6-phosphate (R00959, EC 5.4.2.2). Catalysed by phosphoglucomutase: Bm13746 (BM_BM13746); phosphoglucomutase / phosphopentomutase: Bm6539 (BM_BM6539).
* beta-D-Glucose 6-phosphate <=> D-Glucono-1,5-lactone 6-phosphate. beta-D-Glucose 6-phosphate + NADP+ <=> D-Glucono-1,5-lactone 6-phosphate + NADPH + H+ (R02736, EC 1.1.1.363, 1.1.1.49). Catalysed by glucose-6-phosphate 1-dehydrogenase: Bma-gspd-1 (BM_BM13743).
* D-Glucono-1,5-lactone 6-phosphate <=> 6-Phospho-D-gluconate. D-Glucono-1,5-lactone 6-phosphate + H2O <=> 6-Phospho-D-gluconate (R02035, EC 3.1.1.31). Catalysed by 6-phosphogluconolactonase: Bm14017 (BM_BM14017).
* 6-Phospho-D-gluconate <=> D-Ribulose 5-phosphate. 6-Phospho-D-gluconate + NADP+ <=> D-Ribulose 5-phosphate + CO2 + NADPH + H+ (R01528, EC 1.1.1.44). Catalysed by 6-phosphogluconate dehydrogenase: Bm13964 (BM_BM13964).
* 6-Phospho-D-gluconate <=> D-Ribulose 5-phosphate. 6-Phospho-D-gluconate + NAD+ <=> D-Ribulose 5-phosphate + CO2 + NADH + H+ (R10221, EC 1.1.1.343). Catalysed by 6-phosphogluconate dehydrogenase: Bm13964.
* beta-D-Glucose 6-phosphate <=> D-Glucono-1,5-lactone 6-phosphate. beta-D-Glucose 6-phosphate + NAD+ <=> D-Glucono-1,5-lactone 6-phosphate + NADH + H+ (R10907, EC 1.1.1.363). Catalysed by glucose-6-phosphate 1-dehydrogenase: Bma-gspd-1.
* D-Glucose 1-phosphate <=> D-Glucose 6-phosphate (R08639, EC 5.4.2.2). Catalysed by phosphoglucomutase: Bm13746.
* D-Glucose 6-phosphate <=> D-Glucose. ATP + D-Glucose <=> ADP + D-Glucose 6-phosphate (R00299, EC 2.7.1.1). Catalysed by hexokinase: Bma-hxk-1.3 (BM_BM10227), Bma-hxk-1.1 (BM_BM12811).
* 1D-myo-Inositol 3-phosphate <=> myo-Inositol. 1D-myo-Inositol 3-phosphate + H2O <=> myo-Inositol + Orthophosphate (R01187, EC 3.1.3.25). Catalysed by myo-inositol-1(or 4)-monophosphatase: Bma-ttx-7 (BM_BM11145).
* Starch <=> D-Glucose 1-phosphate. Starch + Orthophosphate <=> Amylose + D-Glucose 1-phosphate (R02111, EC 2.4.1.1). Catalysed by glycogen phosphorylase: Bma-pygl-1 (BM_BM5931); glycogen debranching enzyme: Bma-agl-1 (BM_BM5241).
* alpha,alpha-Trehalose <=> D-Glucose. alpha,alpha-Trehalose + H2O <=> 2 D-Glucose (R00010, EC 3.2.1.28). Catalysed by alpha,alpha-trehalase: Bma-tre-1 (BM_BM13745), Bma-tre-3.3 (BM_BM1535), Bma-tre-5.2 (BM_BM2327), Bma-tre-4 (BM_BM3379), Bma-tre-2 (BM_BM5570), Bma-tre-3.1 (BM_BM6193).
* Succinate <=> Succinyl-CoA. GTP + Succinate + CoA <=> GDP + Orthophosphate + Succinyl-CoA (R00432, EC 6.2.1.4). Catalysed by succinyl-CoA synthetase alpha subunit: Bm13824 (BM_BM13824); succinyl-CoA synthetase beta subunit: Bma-suca-1 (BM_BM4177).
* Succinate <=> Succinyl-CoA. ITP + Succinate + CoA <=> IDP + Orthophosphate + Succinyl-CoA (R00727, EC 6.2.1.4). Catalysed by succinyl-CoA synthetase alpha subunit: Bm13824; succinyl-CoA synthetase beta subunit: Bma-suca-1.
* Succinate <=> Fumarate. Quinone + Succinate <=> Hydroquinone + Fumarate (R02164, EC 1.3.5.1). Catalysed by succinate dehydrogenase (ubiquinone) flavoprotein subunit: Bm10316 (BM_BM10316), Bm1936 (BM_BM1936); succinate dehydrogenase (ubiquinone) iron-sulfur subunit: Bma-sdhb-1 (BM_BM14011); succinate dehydrogenase (ubiquinone) cytochrome b560 subunit: Bma-mev-1 (BM_BM5639); succinate dehydrogenase (ubiquinone) membrane anchor subunit: Bma-sdhd-1 (BM_BM3783).
* Fe-coproporphyrin III <=> Coproporphyrin III. Fe-coproporphyrin III + 2 H+ <=> Coproporphyrin III + Fe2+ (R11329, EC 4.99.1.9). Catalysed by protoporphyrin/coproporphyrin ferrochelatase: Bma-fecl-1.
* Aminofructose 6-phosphate <=> Iminoerythrose 4-phosphate. Aminofructose 6-phosphate + D-Ribose 5-phosphate <=> Iminoerythrose 4-phosphate + Sedoheptulose 7-phosphate (R06590, EC 2.2.1.1). Catalysed by transketolase: Bma-tkt-1.
* AMP <=> ADP. ATP + AMP <=> 2 ADP (R00127, EC 2.7.4.3). Catalysed by adenylate kinase: Bm11432 (BM_BM11432).
* AMP <=> IMP. AMP + H2O <=> IMP + Ammonia (R00181, EC 3.5.4.6). Catalysed by AMP deaminase: Bma-ampd-1 (BM_BM2591).
* IMP <=> Xanthosine 5'-phosphate. IMP + NAD+ + H2O <=> Xanthosine 5'-phosphate + NADH + H+ (R01130, EC 1.1.1.205). Catalysed by IMP dehydrogenase: Bm5924 (BM_BM5924).
* Xanthosine 5'-phosphate <=> Xanthosine. Xanthosine 5'-phosphate + H2O <=> Xanthosine + Orthophosphate (R02719, EC 3.1.3.5). Catalysed by 5'-nucleotidase: Bm16934 (BM_BM16934), Bm7091 (BM_BM7091).
* Xanthosine <=> Xanthine. Xanthosine + Orthophosphate <=> Xanthine + alpha-D-Ribose 1-phosphate (R02297, EC 2.4.2.1). Catalysed by purine-nucleoside phosphorylase: Bm4756 (BM_BM4756).
* Sulfate <=> Adenylyl sulfate. ATP + Sulfate <=> Diphosphate + Adenylyl sulfate (R00529, EC 2.7.7.4). Catalysed by 3'-phosphoadenosine 5'-phosphosulfate synthase: Bma-pps-1 (BM_BM5794).
* N-Acetylornithine <=> L-Ornithine. N-Acetylornithine + H2O <=> Acetate + L-Ornithine (R00669, EC 3.5.1.14). Catalysed by aminoacylase: Bm17575 (BM_BM17575).
* (S)-Lactate <=> Pyruvate. (S)-Lactate + NAD+ <=> Pyruvate + NADH + H+ (R00703, EC 1.1.1.27). Catalysed by L-lactate dehydrogenase: Bma-ldh-1 (BM_BM3339).
* Ethanol <=> Acetaldehyde. Ethanol + NADP+ <=> Acetaldehyde + NADPH + H+ (R00746, EC 1.1.1.2). Catalysed by alcohol dehydrogenase (NADP+): Bm9132 (BM_BM9132).
* Ethanol <=> Acetaldehyde. Ethanol + NAD+ <=> Acetaldehyde + NADH + H+ (R00754, EC 1.1.1.1). Catalysed by S-(hydroxymethyl)glutathione dehydrogenase / alcohol dehydrogenase: Bm4674 (BM_BM4674).
* L-Leucine <=> 4-Methyl-2-oxopentanoate. L-Leucine + 2-Oxoglutarate <=> 4-Methyl-2-oxopentanoate + L-Glutamate (R01090, EC 2.6.1.42). Catalysed by branched-chain amino acid aminotransferase: Bma-bcat-1.
* Butanoyl-CoA <=> Crotonoyl-CoA. Butanoyl-CoA + FAD <=> FADH2 + Crotonoyl-CoA (R01175, EC 1.3.3.6, 1.3.8.7). Catalysed by acyl-CoA oxidase: Bm4601; acyl-CoA dehydrogenase: Bm2260 (BM_BM2260), Bma-acdh-7 (BM_BM6014).
* alpha-D-Glucose <=> beta-D-Glucose (R01602, EC 5.1.3.3). Catalysed by aldose 1-epimerase: Bm1861 (BM_BM1861).
* beta-D-Glucose <=> beta-D-Glucose 6-phosphate. ATP + beta-D-Glucose <=> ADP + beta-D-Glucose 6-phosphate (R01600, EC 2.7.1.1). Catalysed by hexokinase: Bma-hxk-1.3, Bma-hxk-1.1.
* beta-D-Glucose <=> beta-D-Glucose 6-phosphate. beta-D-Glucose + ADP <=> beta-D-Glucose 6-phosphate + AMP (R09086, EC 2.7.1.147). Catalysed by ADP-dependent glucokinase: Bm2865 (BM_BM2865).
* alpha-D-Glucose <=> alpha-D-Glucose 6-phosphate. ATP + alpha-D-Glucose <=> ADP + alpha-D-Glucose 6-phosphate (R01786, EC 2.7.1.1). Catalysed by hexokinase: Bma-hxk-1.3, Bma-hxk-1.1.
* (S)-3-Hydroxybutanoyl-CoA <=> Acetoacetyl-CoA. (S)-3-Hydroxybutanoyl-CoA + NAD+ <=> Acetoacetyl-CoA + NADH + H+ (R01975, EC 1.1.1.35). Catalysed by 3-hydroxyacyl-CoA dehydrogenase: Bm1730 (BM_BM1730).
* Bilirubin <=> Bilirubin beta-diglucuronide. 2 UDP-glucuronate + Bilirubin <=> 2 UDP + Bilirubin beta-diglucuronide (R02389, EC 2.4.1.17). Catalysed by glucuronosyltransferase: Bm17378 (BM_BM17378).
* Bilirubin beta-diglucuronide <=> D-Urobilinogen. Bilirubin beta-diglucuronide + 2 H2O + 3 Reduced acceptor <=> D-Urobilinogen + 2 D-Glucuronate + 3 Acceptor (R04979, EC 3.2.1.31). Catalysed by beta-glucuronidase: Bm7253 (BM_BM7253).
* Long-chain acyl-CoA <=> Long-chain alcohol. Long-chain acyl-CoA + 2 NADPH + 2 H+ <=> Long-chain alcohol + 2 NADP+ + CoA (R10104, EC 1.2.1.84). Catalysed by alcohol-forming fatty acyl-CoA reductase: Bma-fard-1 (BM_BM7090).
* (S)-3-Hydroxybutanoyl-CoA <=> Crotonoyl-CoA. (S)-3-Hydroxybutanoyl-CoA <=> Crotonoyl-CoA + H2O (R03026, EC 4.2.1.17). Catalysed by enoyl-CoA hydratase: Bm5593 (BM_BM5593); enoyl-CoA hydratase / long-chain 3-hydroxyacyl-CoA dehydrogenase: Bm2467 (BM_BM2467).
* (S)-2-Methylbutanoyl-CoA <=> 2-Methylbut-2-enoyl-CoA. (S)-2-Methylbutanoyl-CoA + Acceptor <=> 2-Methylbut-2-enoyl-CoA + Reduced acceptor (R03172, EC 1.3.8.7). Catalysed by acyl-CoA dehydrogenase: Bm2260, Bma-acdh-7.
* Links (S)-2-Methylbutanoyl-CoA and CoA. (S)-2-Methylbutanoyl-CoA + Enzyme N6-(dihydrolipoyl)lysine <=> CoA + [Dihydrolipoyllysine-residue (2-methylpropanoyl)transferase] S-(2-methylbutanoyl)dihydrolipoyllysine (R03174, EC 2.3.1.168). Catalysed by 2-oxoisovalerate dehydrogenase E2 component (dihydrolipoyl transacylase): Bma-dbt-1 (BM_BM7526).
* 1-(5'-Phosphoribosyl)-5-amino-4-(N-succinocarboxamide)-imidazole <=> 1-(5'-Phosphoribosyl)-5-amino-4-imidazolecarboxamide. 1-(5'-Phosphoribosyl)-5-amino-4-(N-succinocarboxamide)-imidazole <=> Fumarate + 1-(5'-Phosphoribosyl)-5-amino-4-imidazolecarboxamide (R04559, EC 4.3.2.2). Catalysed by adenylosuccinate lyase: Bma-adsl-1 (BM_BM13967).
* (2S,3S)-3-Hydroxy-2-methylbutanoyl-CoA <=> 2-Methylacetoacetyl-CoA. (2S,3S)-3-Hydroxy-2-methylbutanoyl-CoA + NAD+ <=> 2-Methylacetoacetyl-CoA + NADH + H+ (R04203, EC 1.1.1.178, 1.1.1.35). Catalysed by 3-hydroxyacyl-CoA dehydrogenase: Bm1730; 3-hydroxyacyl-CoA dehydrogenase / 3-hydroxy-2-methylbutyryl-CoA dehydrogenase: Bma-ard-1.1 (BM_BM3137), Bma-ard-1.2 (BM_BM3231).
* (2S,3S)-3-Hydroxy-2-methylbutanoyl-CoA <=> 2-Methylbut-2-enoyl-CoA. (2S,3S)-3-Hydroxy-2-methylbutanoyl-CoA <=> 2-Methylbut-2-enoyl-CoA + H2O (R04204, EC 4.2.1.17). Catalysed by enoyl-CoA hydratase: Bm5593; enoyl-CoA hydratase / long-chain 3-hydroxyacyl-CoA dehydrogenase: Bm2467.
* alpha-D-Glucose <=> alpha-D-Glucose 6-phosphate. alpha-D-Glucose + ADP <=> alpha-D-Glucose 6-phosphate + AMP (R09085, EC 2.7.1.147). Catalysed by ADP-dependent glucokinase: Bm2865.
* Very-long-chain (3R)-3-hydroxyacyl-CoA <=> Very-long-chain 3-oxoacyl-CoA. Very-long-chain (3R)-3-hydroxyacyl-CoA + NADP+ <=> Very-long-chain 3-oxoacyl-CoA + NADPH + H+ (R10826, EC 1.1.1.330). Catalysed by 17beta-estradiol 17-dehydrogenase / very-long-chain 3-oxoacyl-CoA reductase: Bm18110 (BM_BM18110), Bm2004 (BM_BM2004).
* Very-long-chain (3R)-3-hydroxyacyl-CoA <=> Very-long-chain trans-2,3-dehydroacyl-CoA. Very-long-chain (3R)-3-hydroxyacyl-CoA <=> Very-long-chain trans-2,3-dehydroacyl-CoA + H2O (R10827, EC 4.2.1.134). Catalysed by very-long-chain (3R)-3-hydroxyacyl-CoA dehydratase: Bm16897 (BM_BM16897), Bma-hpo-8 (BM_BM5803).
* Very-long-chain trans-2,3-dehydroacyl-CoA <=> Very-long-chain acyl-CoA. Very-long-chain acyl-CoA + NADP+ <=> Very-long-chain trans-2,3-dehydroacyl-CoA + NADPH + H+ (R10828, EC 1.3.1.93). Catalysed by very-long-chain enoyl-CoA reductase: Bm2223 (BM_BM2223).
* UDP-glucose <=> D-Glucose 1-phosphate. UTP + D-Glucose 1-phosphate <=> Diphosphate + UDP-glucose (R00289, EC 2.7.7.9). Catalysed by UTP--glucose-1-phosphate uridylyltransferase: Bm13963 (BM_BM13963), Bm9531 (BM_BM9531).
* UDP-glucose <=> Amylose. UDP-glucose + Amylose <=> UDP + Amylose (R00292, EC 2.4.1.11). Catalysed by glycogen synthase: Bm7873 (BM_BM7873); glycogenin: Bm4461 (BM_BM4461).
* D-Fructose <=> D-Fructose 6-phosphate. ATP + D-Fructose <=> ADP + D-Fructose 6-phosphate (R00760, EC 2.7.1.1). Catalysed by hexokinase: Bma-hxk-1.3, Bma-hxk-1.1.
* (S)-3-Methyl-2-oxopentanoic acid + Enzyme N6-(lipoyl)lysine <=> [Dihydrolipoyllysine-residue (2-methylpropanoyl)transferase] S-(2-methylbutanoyl)dihydrolipoyllysine + CO2 (R04225, EC 1.2.4.4). Catalysed by 2-oxoisovalerate dehydrogenase E1 component subunit alpha: Bm6476 (BM_BM6476); 2-oxoisovalerate dehydrogenase E1 component subunit beta: Bma-bckd-1B (BM_BM3652).
* Enzyme N6-(dihydrolipoyl)lysine + NAD+ <=> Enzyme N6-(lipoyl)lysine + NADH + H+ (R07618, EC 1.8.1.4). Catalysed by dihydrolipoyl dehydrogenase: Bma-dld-1.

Other genes on the map
* Bma-gpap-1 (BM_BM6286): Inositol monophosphatase family protein [K15759; EC 3.1.3.7]

The pathway described above: Biosynthesis of secondary metabolites - Brugia malayi (filaria)
KEGG pathway bmy01110
